Amino sugar and nucleotide sugar metabolism in an organism or community that the file does not name
Subsystem of workspaceFinalTests12thSep (franciscozorrilla/Chalmers-iGEM2018), a genome-scale metabolic model of an organism or community that the file does not name. It holds 35 reactions and 30 genes.

1. HMR_3986
   2 chitin-component + H2O → chitobiose  (system)

2. HMR_3988, EC 3.2.1.52
   chitobiose + H2O → 2 N-acetylglucosamine  (system)
   Genes: HEXB or HEXDC or HEXA

3. HMR_4524, EC 2.7.1.59
   ATP + N-acetylglucosamine → ADP + N-acetylglucosamine-6-phosphate  (system)
   Genes: NAGK

4. HMR_4629, EC 3.5.1.25
   H2O + N-acetylglucosamine-6-phosphate → acetate + glucosamine-6-phosphate  (system)
   Genes: AMDHD2

5. HMR_4299, EC 3.5.99.6
   glucosamine-6-phosphate + H2O → fructose-6-phosphate + NH3  (system)
   Genes: GNPDA1 or GNPDA2

6. HMR_4300, EC 2.6.1.16
   fructose-6-phosphate + glutamine → glucosamine-6-phosphate + glutamate  (system)
   Genes: GFPT2 or GFPT1

7. HMR_4628, EC 2.3.1.4
   acetyl-CoA + glucosamine-6-phosphate → CoA + N-acetylglucosamine-6-phosphate  (system)
   Genes: GNPNAT1

8. HMR_4631, EC 5.4.2.3
   N-acetylglucosamine-6-phosphate → N-acetylglucosamine-1-phosphate  (system)
   Genes: PGM3

9. HMR_4158, EC 2.7.7.23
   N-acetylglucosamine-1-phosphate + UTP → PPi + UDP-N-acetylglucosamine  (system)
   Genes: UAP1 or UAP1L1

10. HMR_4159, EC 5.1.3.7
   UDP-N-acetyl-D-galactosamine ⇌ UDP-N-acetylglucosamine  (system)
   Genes: GALE

11. HMR_4525, EC 5.1.3.14
   H2O + UDP-N-acetylglucosamine → N-acetyl-D-mannosamine + UDP  (system)
   Genes: GNE

12. HMR_4527, EC 5.1.3.8
   N-acetyl-D-mannosamine ⇌ N-acetylglucosamine  (system)
   Genes: RENBP

13. HMR_4528, EC 2.7.1.60
   ATP + N-acetyl-D-mannosamine → ADP + N-acetylmannosamine-6-phosphate  (system)
   Genes: GNE

14. HMR_4529, EC 2.5.1.56, 2.5.1.57
   H2O + N-acetylmannosamine-6-phosphate + PEP → N-acetylneuraminate-9-phosphate + Pi  (system)
   Genes: NANS

15. HMR_4530, EC 3.1.3.29
   H2O + N-acetylneuraminate-9-phosphate → N-acetylneuraminate + Pi  (system)
   Genes: NANP

16. HMR_4531, EC 1.14.18.2
   H+ + N-acetylneuraminate + NADH + O2 → H2O + NAD+ + neungc  (system)

17. HMR_4532, EC 2.7.7.43
   CMP-neuNGc + PPi ⇌ CTP + neungc  (system)
   Genes: CMAS

18. HMR_4536, EC 2.7.7.43
   CMP-N-acetylneuraminate + PPi ⇌ CTP + N-acetylneuraminate  (system)
   Genes: CMAS

19. HMR_8377, EC 2.7.7.43
   CTP + N-acetylneuraminate → CMP-N-acetylneuraminate + PPi  (system)
   Genes: CMAS

20. HMR_8373
   N-acetyl-D-mannosamine + pyruvate ⇌ N-acetylneuraminate  (system)

21. UDP-D-Glucuronate Carboxy-Lyase (UDP-D-Xylose-Forming), EC 4.1.1.35
   UDP-glucuronate → CO2 + UDP-xylose  (system)
   Genes: UXS1

22. HMR_4494, EC 2.7.1.1
   ATP + glucosamine → ADP + glucosamine-6-phosphate  (system)
   Genes: GCK or HKDC1 or HK1 or HK2 or HK3

23. HMR_4533, EC 1.14.18.2
   CMP-neuNGc + H2O + NAD+ → CMP-N-acetylneuraminate + H+ + NADH + O2  (system)

24. HMR_4534, EC 1.14.18.2
   CMP-neuNGc + H2O + NADP+ → CMP-N-acetylneuraminate + H+ + NADPH + O2  (system)

25. HMR_7696
   dTTP + glucose-1-phosphate → dTDP-glucose + PPi  (system)

26. HMR_7697, EC 4.2.1.46
   dTDP-glucose → 4,6-dideoxy-4-oxo-dTDP-D-glucose + H2O  (system)
   Genes: TGDS

27. HMR_8674
   4,6-dideoxy-4-oxo-dTDP-D-glucose → dTDP-4-dehydro-6-deoxy-L-mannose  (system)

28. HMR_8675
   dTDP-4-dehydro-6-deoxy-L-mannose + H+ + NADPH → dTDP-6-deoxy-L-mannose + NADP+  (system)

29. HMR_7698, EC 5.1.3.2
   dTDP-galactose ⇌ dTDP-glucose  (system)
   Genes: GALE

30. HMR_8366
   ATP + N-acetylgalactosamine → ADP + N-acetylgalactosamine-1-phosphate  (system)

31. HMR_8368
   N-acetylgalactosamine-1-phosphate + UTP → PPi + UDP-N-acetyl-D-galactosamine  (system)

32. HMR_8367
   ITP + N-acetylgalactosamine → IDP + N-acetylgalactosamine-1-phosphate  (system)

33. HMR_8371
   H2O + mannose-6-phosphate + PEP → 3-deoxy-D-glycero-D-galacto-2-nonulosonic acid-9-phosphate + Pi  (system)
   Genes: NANS

34. HMR_8372
   3-deoxy-D-glycero-D-galacto-2-nonulosonic acid-9-phosphate + H2O → 3-deoxy-D-glycero-D-galacto-2-nonulosonic acid + Pi  (system)

35. HMR_8375, EC 3.2.1.14
   chitin-component + H2O → N-acetylglucosamine  (system)
   Genes: MANSC1 or CHI3L1 or CHIT1 or CHIA or CHIA